# Cardiolipin Biosynthesis CL(15:0/a-15:0/i-17:0/20:0) (SMP0222548, PW224241)

Organism: Homo sapiens
Category: Metabolite Pathway / Metabolic

## Description
Cardiolipin (CL) is an important component of the inner mitochondrial membrane where it constitutes about 20% of the total lipid composition. It is essential for the optimal function of numerous enzymes that are involved in mitochondrial energy metabolism (Wikipedia). Cardiolipin biosynthesis occurs mainly in the mitochondria, but there also exists an alternative synthesis route for CDP-diacylglycerol that takes place in the endoplasmic reticulum. This second route may supplement this pathway. All membrane-localized enzymes are coloured dark green in the image. First, dihydroxyacetone phosphate (or glycerone phosphate) from glycolysis is used by the cytosolic enzyme glycerol-3-phosphate dehydrogenase [NAD(+)] to synthesize sn-glycerol 3-phosphate. Second, the mitochondrial outer membrane enzyme glycerol-3-phosphate acyltransferase esterifies an acyl-group to the sn-1 position of sn-glycerol 3-phosphate to form 1-acyl-sn-glycerol 3-phosphate (lysophosphatidic acid or LPA). Third, the enzyme 1-acyl-sn-glycerol-3-phosphate acyltransferase converts LPA into phosphatidic acid (PA or 1,2-diacyl-sn-glycerol 3-phosphate) by esterifying an acyl-group to the sn-2 position of the glycerol backbone. PA is then transferred to the inner mitochondrial membrane to continue cardiolipin synthesis. Fourth, magnesium-dependent phosphatidate cytidylyltransferase catalyzes the conversion of PA into CDP-diacylglycerol. Fifth, CDP-diacylglycerol--glycerol-3-phosphate 3-phosphatidyltransferase synthesizes phosphatidylglycerophosphate (PGP). Sixth, phosphatidylglycerophosphatase and protein-tyrosine phosphatase dephosphorylates PGP to form phosphatidylglycerol (PG). Last, cardiolipin synthase catalyzes the synthesis of cardiolipin by transferring a phosphatidyl group from a second CDP-diacylglycerol to PG. It requires a divalent metal cation cofactor.

## Proteins
Glycerol-3-phosphate dehydrogenase [NAD(+)], cytoplasmic (GPD1, P21695); 1-Acyl-sn-glycerol-3-phosphate acyltransferase epsilon (AGPAT5, Q9NUQ2); Phosphatidate cytidylyltransferase 2 (CDS2, O95674); CDP-diacylglycerol--glycerol-3-phosphate 3-phosphatidyltransferase, mitochondrial (PGS1, Q32NB8); Phosphatidylglycerophosphatase and protein-tyrosine phosphatase 1 (PTPMT1, Q8WUK0); Cardiolipin synthase (CRLS1, Q9UJA2); Glycerol-3-phosphate acyltransferase

## Genes in the diagram
GPAM

## Metabolites
CDP-DG(15:0/15:0); Coenzyme A; Cytidine monophosphate; Cytidine triphosphate; Dihydroxyacetone phosphate; Glycerol 3-phosphate; Hydrogen Ion; LysoPA(15:0/0:0); NAD; NADH; Oleoyl-CoA; PA(15:0/15:0); PG(16:0/16:0); PGP(15:0/15:0); Phosphate; Pyrophosphate; Tetradecanoyl-CoA ; Water

## Reactions among these elements
1. Dihydroxyacetone phosphate + NADH => Glycerol 3-phosphate + NAD; catalyst: Glycerol-3-phosphate dehydrogenase [NAD(+)], cytoplasmic (GPD1)
2. CDP-DG(15:0/15:0) + Glycerol 3-phosphate => PGP(15:0/15:0) + Cytidine monophosphate; catalyst: CDP-diacylglycerol--glycerol-3-phosphate 3-phosphatidyltransferase, mitochondrial

## References
PMID 16678169, PMID 21173190, PMID 22409430, PMID 18238778, PMID 16460752, PMID 24549054, PMID 7772607, PMID 14702039, PMID 17974005